One subsystem of Path2Models BMID000000140714, a genome-scale metabolic model of Pseudomonas syringae pv. syringae (strain B728a): 4 reactions and 4 genes.
The model assigns no subsystems; reactions are grouped by the KEGG pathway of their KEGG reaction, so a group may be only a fragment of its pathway. Arrows are two-way because the pipeline did not curate directions.

reaction | equation | compartment | EC | gene rule | PMID
L-methionine:2-oxo-acid aminotransferase | 4-methylthio-2-oxobutanoate + an L-amino acid <=> a 2-oxocarboxylate + L-methionine zwitterion | intracellular | 2.6.1.-, 2.6.1.88 | MetaCyc_GJ94_1273_MONOMER | -
L-Valine:2-oxoglutarate aminotransferase | 3-methyl-2-oxobutanoate + L-glutamate <=> L-valine zwitterion + 2-oxoglutarate | intracellular | 2.6.1.42, 2.6.1.6 | Psyr_1148 or Psyr_3615 or MetaCyc_GJ94_1167_MONOMER | -
L-Isoleucine:2-oxoglutarate aminotransferase | 2-oxoglutarate + L-isoleucine zwitterion <=> (S)-3-methyl-2-oxovalerate + L-glutamate | intracellular | 2.6.1.42, 2.6.1.67 | Psyr_1148 or MetaCyc_GJ94_1167_MONOMER | -
L-Leucine:2-oxoglutarate aminotransferase | 4-methyl-2-oxopentanoate + L-glutamate <=> L-leucine zwitterion + 2-oxoglutarate | intracellular | 2.6.1.42, 2.6.1.6, 2.6.1.67 | Psyr_1148 or MetaCyc_GJ94_1167_MONOMER | -

Genes: Psyr_1148, Psyr_3615, MetaCyc_GJ94_1167_MONOMER, MetaCyc_GJ94_1273_MONOMER

Subsystem: Glucosinolate biosynthesis